starch degradation I in an organism or community that the file does not name
Subsystem of filtered-Reactions.tbl (DriesClose/Validation-PaRMMoSaHN), a genome-scale metabolic model of an organism or community that the file does not name. It holds 9 reactions and 1 gene.

1. sucrose glucohydrolase, EC 3.2.1.20
   H2O + Sucrose -> D-Glucose + D-Fructose  (cytosol)
   Genes: KDHFCO_09670
   KEGG R00801, R06087; MetaNetX MNXR104638

2. Maltodextrin glucosidase (maltotriose), EC 3.2.1.20
   H2O + Amylotriose -> Maltose + D-Glucose  (cytosol)
   Genes: KDHFCO_09670
   MetaNetX MNXR101619

3. maltose glucohydrolase, EC 3.2.1.20
   H2O + Maltose -> 2 D-Glucose  (cytosol)
   Genes: KDHFCO_09670
   KEGG R00028; MetaNetX MNXR101350

4. Maltodextrin glucosidase (dextrin), EC 3.2.1.20
   5 H2O + Dextrin -> 6 D-Glucose  (cytosol)
   Genes: KDHFCO_09670

5. maltose glucohydrolase, EC 3.2.1.20
   H2O + alpha-Maltose -> 2 ALPHA-D-GLUCOSE  (cytosol)
   Genes: KDHFCO_09670

6. maltose glucohydrolase, EC 3.2.1.20
   H2O + beta-Maltose -> 2 ALPHA-D-GLUCOSE  (cytosol)
   Genes: KDHFCO_09670

7. sucrose glucohydrolase, EC 3.2.1.20
   H2O + Sucrose -> beta-D-Glucose + D-Fructose  (cytosol)
   Genes: KDHFCO_09670

8. sucrose glucohydrolase, EC 3.2.1.20
   H2O + Sucrose -> D-Fructose + ALPHA-D-GLUCOSE  (cytosol)
   Genes: KDHFCO_09670

9. maltodextrin glucosidase, EC 3.2.1.20
   3 H2O + Maltodextrin -> 4 D-Glucose  (cytosol)
   Genes: KDHFCO_09670